Sulfur metabolism in Acinetobacter calcoaceticus TG19588
Subsystem of AGORA2 Acinetobacter calcoaceticus TG19588, a genome-scale metabolic model of Acinetobacter calcoaceticus TG19588, version 2.01. It holds 13 reactions and 19 genes.

1. S-Alkyl-L-cysteine S-oxide alkyl-sulfenate-lyase (ACOASL)
   S-Alkyl-L-cysteine S-oxide <-> 2-aminoacrylic acid + Alkyl sulfenate  (cytosol)
   Genes: DY143_RS16660 or B790_RS0114215

2. Adenosine phosphosulfate reductase (Menaquinol) (APSRmq), EC 1.8.4.8
   Menaquinol 8 + Phosphoadenosine phosphosulfate -> 2 H+ + Menaquinone 8 + adenosine 3,5-bismonophosphate(4-) + Sulfite  (cytosol)
   Genes: 1221294.3.3392_12.peg

3. sulfite reductase (NADPH2) (SULRi), EC 1.8.1.2
   5 H+ + 3 NADPH + Sulfite -> 3 H2O + Hydrogen sulfide + 3 NADP+  (cytosol)
   Genes: 1221294.3.3321_14.peg

4. Thiosulfate thiol sulfurtransferase (TSULST)
   2 Reduced glutathione + thiosulfate(2-) <-> Oxidized glutathione + Hydrogen sulfide + Sulfite  (cytosol)
   Genes: B790_RS0103255

5. thiol-containing-reductant:hydroperoxide oxidoreductase (H2O2OR)
   2 Aryl thiol + Hydroperoxide <-> H2O + alcohol + Oxidized thiol-containing reductant (R-S-S-R)  (cytosol)
   Genes: DY143_RS12120 or ahpC

6. 2-mercaptoethanesulfonate,acetoacetate:NADP+ oxidoreductase (MESAAOR)
   Acetoacetate + Coenzyme M + NADP+ <-> CO2 + NADPH + 2-(2-Oxopropylthio)ethanesulfonate  (cytosol)
   Genes: trxB

7. S-Methyl-3-phospho-1-thio-D-glycerate phosphohydrolase (MPTGPH)
   H2O + S-Methyl-3-phospho-1-thio-D-glycerate <-> H+ + S-Methyl-1-thio-D-glycerate + phosphate  (cytosol)
   Genes: B790_RS0107245 or B790_RS0107745 or WP_005049265.1

8. Sulfoacetaldehyde acetyltransferase (SACALDACT), EC 2.3.3.15
   phosphate + Sulfoacetaldehyde -> Acetyl phosphate + H+ + Sulfite  (cytosol)
   Genes: B790_RS0118230

9. Sulfate adenyltransferase (SADT2), EC 2.7.7.4
   ATP + GTP + H2O + sulfate -> 5-adenylyl sulfate(2-) + GDP + phosphate + Diphosphate  (cytosol)
   Genes: B790_RS0105630 and B790_RS0105625

10. Taurine dioxygenase (TAUDO), EC 1.14.11.17
   2-Oxoglutarate + O2 + Taurine -> Aminoacetaldehyde + CO2 + H+ + Sulfite + Succinate  (cytosol)
   Genes: B790_RS0103070

11. FMN-dependent monooxygenase taurine (TFMO2)
   Reduced FMN + O2 + Taurine -> Aminoacetaldehyde + FMN + H2O + H+ + Sulfite  (cytosol)
   Genes: B790_RS0118495 or ssuD

12. AMP,sulfite:thioredoxin-disulfide oxidoreductase(adenosine-5-phosphosulfate-forming) (PAAMOR), EC 1.8.4.10
   H2O + Phosphoadenosine phosphosulfate + Reduced thioredoxin -> AMP + 2 H+ + phosphate + Sulfite + Oxidized thioredoxin  (cytosol)
   Genes: B790_RS0117295 and B790_RS0117295

13. Thioredoxin reductase (EC 1.8.1.9) (TRDRr)
   H+ + NADPH + Oxidized thioredoxin <-> NADP+ + Reduced thioredoxin  (cytosol)
   Genes: B790_RS0106355